# Xylene degradation - Bacillus sp. S3
KEGG pathway baca00622
Organism: Bacillus sp. S3 (Prokaryotes > Bacteria > Bacilli > Bacillus)
Derived from the reference map by orthology, which does not show that the pathway is active here.
Class: Metabolism > Xenobiotics biodegradation and metabolism

Reactions:
- 2-Hydroxy-2,4-pentadienoate => 4-Hydroxy-2-oxopentanoate. 2-Hydroxy-2,4-pentadienoate + H2O <=> 4-Hydroxy-2-oxopentanoate (R02601, EC 4.2.1.80). Catalysed by 2-keto-4-pentenoate hydratase: FAY30_13095.
- 4-Hydroxy-2-oxopentanoate => Pyruvate + Acetaldehyde. Acetaldehyde + Pyruvate <=> 4-Hydroxy-2-oxopentanoate (R00750, EC 4.1.3.39). Catalysed by 4-hydroxy 2-oxovalerate aldolase: FAY30_22335.
- 4-Methylcatechol => 2-Hydroxy-5-methyl-cis,cis-muconic semialdehyde. 4-Methylcatechol + Oxygen <=> 2-Hydroxy-5-methyl-cis,cis-muconic semialdehyde (R05295, EC 1.13.11.2). Catalysed by catechol 2,3-dioxygenase: FAY30_11680; catechol 2,3-dioxygenase: FAY30_03115, FAY30_09750.
- 2-Hydroxy-5-methyl-cis,cis-muconate <=> 2-Oxo-5-methyl-cis-muconate (R05389, EC 5.3.2.6). Catalysed by 4-oxalocrotonate tautomerase: FAY30_13090, FAY30_25195.
- 2,3-Dihydroxytoluene => 2-Hydroxy-6-keto-2,4-heptadienoate. 2,3-Dihydroxytoluene + Oxygen <=> 2-Hydroxy-6-keto-2,4-heptadienoate (R04089, EC 1.13.11.2). Catalysed by catechol 2,3-dioxygenase: FAY30_11680; catechol 2,3-dioxygenase: FAY30_03115, FAY30_09750.
